One subsystem of AGORA2 Escherichia coli 99 1775, a genome-scale metabolic model of Escherichia coli 99 1775, version 2.01: 15 reactions and 18 genes.

1. Erythrose 4-phosphate dehydrogenase, EC 1.2.1.72
   D-Erythrose 4-phosphate + Water + Nicotinamide adenine dinucleotide ⇌ 4-Phospho-D-erythronate + 2 proton + Nicotinamide adenine dinucleotide - reduced  (cytosol)

2. Erythronate 4-phosphate (4per) dehydrogenase, EC 1.1.1.290
   4-Phospho-D-erythronate + Nicotinamide adenine dinucleotide ⇌ proton + Nicotinamide adenine dinucleotide - reduced + 2-Oxo-3-hydroxy-4-phosphobutanoate  (cytosol)
   Genes: 1005438.3.2700_3.peg

3. O-Phospho-4-hydroxy-L-threonine:2-oxoglutarate aminotransferase, EC 2.6.1.52
   L-glutamate + 2-Oxo-3-hydroxy-4-phosphobutanoate ⇌ 2-Oxoglutarate + O-Phospho-4-hydroxy-L-threonine  (cytosol)
   Genes: 1005438.3.1003.peg

4. 4-Hydroxy-L-threonine synthase, EC 4.2.3.1
   Water + O-Phospho-4-hydroxy-L-threonine → 4-Hydroxy-L-threonine + hydrogenphosphate  (cytosol)
   Genes: WP_000781063.1 or BB93_RS01160

5. NAD-dependent threonine 4-phosphate dehydrogenase, EC 1.1.1.262
   Nicotinamide adenine dinucleotide + O-Phospho-4-hydroxy-L-threonine ⇌ 2-Amino-3-oxo-4-phosphonooxybutyrate + proton + Nicotinamide adenine dinucleotide - reduced  (cytosol)
   Genes: 1005438.3.40_6.peg

6. 4-hydroxythreonine-4-phosphate dehydrogenase, EC 1.1.1.262
   2-Amino-3-oxo-4-phosphonooxybutyrate + proton → 3-Amino-2-oxopropyl phosphate + Carbon dioxide  (cytosol)
   Genes: WP_000241259.1 or BB93_RS23375

7. pyridoxine 5-phosphate synthase, EC 2.6.99.2
   3-Amino-2-oxopropyl phosphate + 1-deoxy-D-xylulose 5-phosphate → 2 Water + proton + Pyridoxine 5-phosphate + hydrogenphosphate  (cytosol)
   Genes: 1005438.3.2966.peg

8. Pyridoxine 5-Phosphate Oxidase, EC 1.4.3.5
   O2 + Pyridoxine 5-phosphate → Hydrogen peroxide + Pyridoxal 5-phosphate  (cytosol)
   Genes: 1005438.3.1989.peg

9. Pyridoxal 5-Phosphate Phosphatase, EC 3.1.3.74
   Water + Pyridoxal 5-phosphate → hydrogenphosphate + Pyridoxal  (cytosol)
   Genes: 1005438.3.824_16.peg

10. Pyridoxal Kinase, EC 2.7.1.35
   ATP + Pyridoxal → ADP + proton + Pyridoxal 5-phosphate  (cytosol)
   Genes: 1005438.3.1987_11.peg or 1005438.3.2823_11.peg

11. pyridoxine 5-phosphate oxidase (anaerboic, EC 1.4.3.5
   Nicotinamide adenine dinucleotide + Pyridoxine 5-phosphate → proton + Nicotinamide adenine dinucleotide - reduced + Pyridoxal 5-phosphate  (cytosol)

12. 4-(phosphonooxy)threonine:NAD oxidoreductase
   Nicotinamide adenine dinucleotide + O-Phospho-4-hydroxy-L-threonine ⇌ 3-Amino-2-oxopropyl phosphate + Carbon dioxide + Nicotinamide adenine dinucleotide - reduced  (cytosol)
   Genes: BB93_RS23375 or WP_000241259.1

13. Pyridoxamine Kinase, EC 2.7.1.35
   ATP + Pyridoxamine → ADP + proton + Pyridoxamine 5-phosphate  (cytosol)
   Genes: (BB93_RS14590 or WP_001302086.1 or BB93_RS10755) or (BB93_RS01165 or WP_000241671.1)

14. Pyridoxamine 5-Phosphate Oxidase, EC 1.4.3.5
   Water + O2 + Pyridoxamine 5-phosphate → Hydrogen peroxide + Ammonium + Pyridoxal 5-phosphate  (cytosol)
   Genes: BB93_RS14580

15. Pyridoxine Kinase, EC 2.7.1.35
   ATP + Pyridoxine → ADP + proton + Pyridoxine 5-phosphate  (cytosol)
   Genes: (BB93_RS10755 or WP_001302086.1 or BB93_RS14590) or (WP_000241671.1 or BB93_RS01165)

Genes: WP_000781063.1, BB93_RS01160, WP_000241259.1, BB93_RS23375, 1005438.3.1003.peg, 1005438.3.1989.peg, 1005438.3.2966.peg, 1005438.3.2700_3.peg, 1005438.3.40_6.peg, BB93_RS14580, BB93_RS14590, WP_001302086.1, BB93_RS10755, BB93_RS01165, WP_000241671.1, 1005438.3.1987_11.peg, 1005438.3.2823_11.peg, 1005438.3.824_16.peg

Subsystem: Vitamin B6 metabolism